AP022324 (sDiegoMart/coralme): Membrane Lipid Metabolism
Organism: an organism or community that the file does not name
40 reactions and 23 genes.
The model file names no subsystems; reactions are grouped by the subsystem or pathway that their identifiers have in BiGG, VMH, KEGG or MetaCyc, so a group may be only a fragment of its pathway.

- Flavin adenine dinucleotide oxidized + Hexanoyl-CoA (n-C6:0CoA) <-> Flavin adenine dinucleotide reduced + Trans-Hex-2-enoyl-CoA in the cytosol. Acyl-CoA dehydrogenase (hexanoyl-CoA) (EC 1.3.99.3, 1.3.8.1, 1.3.99.-), encoded by G_PA14_31540 or G_PA14_27730 or G_PA14_68510 or G_PA14_66350.
- (S)-3-Hydroxyhexanoyl-CoA <-> H2O + Trans-Hex-2-enoyl-CoA in the cytosol. 3-hydroxyacyl-CoA dehydratase (3-hydroxyhexanoyl-CoA) (EC 4.2.1.17, 4.2.1.74, 1.1.1.35, 5.1.2.3, 5.3.3.8), encoded by G_PA14_25080 or G_PA14_68530 or G_PA14_41950.
- Flavin adenine dinucleotide oxidized + Octanoyl-CoA (n-C8:0CoA) <-> Flavin adenine dinucleotide reduced + Trans-Oct-2-enoyl-CoA in the cytosol. Acyl-CoA dehydrogenase (octanoyl-CoA) (EC 1.3.3.6, 1.3.8.7, 1.3.8.8, 1.3.99.-, 1.3.99.3), encoded by G_PA14_27730 or G_PA14_68510.
- (S)-3-Hydroxyoctanoyl-CoA <-> H2O + Trans-Oct-2-enoyl-CoA in the cytosol. 3-hydroxyacyl-CoA dehydratase (3-hydroxyoctanoyl-CoA) (EC 4.2.1.17, 4.2.1.74, 1.1.1.35, 5.1.2.3, 5.3.3.8), encoded by G_PA14_25080 or G_PA14_68530 or G_PA14_41950.
- Flavin adenine dinucleotide oxidized + Dodecanoyl-CoA (n-C12:0CoA) -> Flavin adenine dinucleotide reduced + Trans-Dodec-2-enoyl-CoA in the cytosol. Acyl-CoA dehydrogenase (dodecanoyl-CoA) (EC 1.3.3.6, 1.3.8.7, 1.3.8.8, 1.3.99.-, 1.3.99.3), encoded by G_PA14_27730 or G_PA14_68510 or G_PA14_31580.
- (S)-3-Hydroxydodecanoyl-CoA <-> H2O + Trans-Dodec-2-enoyl-CoA in the cytosol. 3-hydroxyacyl-CoA dehydratase (3-hydroxydodecanoyl-CoA) (EC 4.2.1.17, 4.2.1.74, 1.1.1.35, 5.1.2.3, 5.3.3.8), encoded by G_PA14_25080 or G_PA14_68530 or G_PA14_41950.
- Flavin adenine dinucleotide oxidized + Tetradecanoyl-CoA (n-C14:0CoA) <-> Flavin adenine dinucleotide reduced + Trans-Tetradec-2-enoyl-CoA in the cytosol. Acyl-CoA dehydrogenase (tetradecanoyl-CoA) (EC 1.3.3.6, 1.3.8.7, 1.3.8.8, 1.3.8.9, 1.3.99.-, 1.3.99.3), encoded by G_PA14_27730 or G_PA14_68510 or G_PA14_31580.
- Tetradecenoyl-CoA (n-C14:1CoA) <-> Trans-Tetradec-2-enoyl-CoA in the cytosol. 3-cis-2-trans-enoyl-CoA isomerase (EC 5.3.3.8, 1.1.1.35, 4.2.1.17, 5.1.2.3), encoded by G_PA14_25080.
- (S)-3-Hydroxytetradecanoyl-CoA <-> H2O + Trans-Tetradec-2-enoyl-CoA in the cytosol. 3-hydroxyacyl-CoA dehydratase (3-hydroxytetradecanoyl-CoA) (EC 4.2.1.17, 4.2.1.74, 1.1.1.35, 5.1.2.3, 5.3.3.8), encoded by G_PA14_25080 or G_PA14_68530 or G_PA14_41950.
- Flavin adenine dinucleotide oxidized + Stearoyl-CoA (n-C18:0CoA) <-> Flavin adenine dinucleotide reduced + Trans-Octadec-2-enoyl-CoA in the cytosol. Acyl-CoA dehydrogenase (octadecanoyl-CoA) (EC 1.3.99.-), encoded by G_PA14_27730 or G_PA14_06600.
- Octadecenoyl-CoA (n-C18:1CoA) <-> Trans-Octadec-2-enoyl-CoA in the cytosol. 3-cis-2-trans-enoyl-CoA isomerase (EC 5.3.3.8, 1.1.1.35, 4.2.1.17, 5.1.2.3), encoded by G_PA14_25080.
- (S)-3-Hydroxyoctadecanoyl-CoA <-> H2O + Trans-Octadec-2-enoyl-CoA in the cytosol. 3-hydroxyacyl-CoA dehydratase (3-hydroxyoctadecanoyl-CoA) (EC 4.2.1.134, 4.2.1.17, 1.1.1.35, 5.1.2.3, 5.3.3.8), encoded by G_PA14_25080 or G_PA14_68530 or G_PA14_41950.
- Hexadecenoyl-CoA (n-C16:1CoA) <-> Trans-Hexadec-2-enoyl-CoA in the cytosol. 3-cis-2-trans-enoyl-CoA isomerase (EC 5.3.3.8, 1.1.1.35, 4.2.1.17, 5.1.2.3), encoded by G_PA14_25080.
- Palmitoyl-CoA (n-C16:0CoA) + Flavin adenine dinucleotide oxidized <-> Flavin adenine dinucleotide reduced + Trans-Hexadec-2-enoyl-CoA in the cytosol. Acyl-CoA dehydrogenase (hexadecanoyl-CoA) (EC 1.3.3.6, 1.3.8.7, 1.3.8.8, 1.3.8.9, 1.3.99.-, 1.3.99.3), encoded by G_PA14_27730 or G_PA14_06600.
- (S)-3-Hydroxyhexadecanoyl-CoA <-> H2O + Trans-Hexadec-2-enoyl-CoA in the cytosol. 3-hydroxyacyl-CoA dehydratase (3-hydroxyhexadecanoyl-CoA) (EC 4.2.1.17, 4.2.1.74, 1.1.1.35, 5.1.2.3, 5.3.3.8), encoded by G_PA14_25080 or G_PA14_68530 or G_PA14_41950.
- (S)-3-Hydroxybutanoyl-CoA <-> H2O + Crotonoyl-CoA in the cytosol. 3-hydroxyacyl-CoA dehydratase (3-hydroxybutanoyl-CoA) (EC 4.2.1.150, 4.2.1.17, 4.2.1.55, 1.1.1.35, 5.1.2.3, 5.3.3.8), encoded by G_PA14_25080 or G_PA14_68530 or G_PA14_41950.
- Flavin adenine dinucleotide oxidized + Butanoyl-CoA <-> Flavin adenine dinucleotide reduced + Crotonoyl-CoA in the cytosol. Acyl-CoA dehydrogenase (butanoyl-CoA) (EC 1.3.3.6, 1.3.8.1, 1.3.8.7, 1.3.99.-, 1.3.99.3), encoded by G_PA14_27730 or G_PA14_31540 or G_PA14_66350.
- (S)-3-Hydroxydecanoyl-CoA <-> H2O + Trans-Dec-2-enoyl-CoA in the cytosol. 3-hydroxyacyl-CoA dehydratase (3-hydroxydecanoyl-CoA) (EC 4.2.1.17, 4.2.1.74, 1.1.1.35, 5.1.2.3, 5.3.3.8), encoded by G_PA14_25080 or G_PA14_68530 or G_PA14_41950.
- Flavin adenine dinucleotide oxidized + Decanoyl-CoA (n-C10:0CoA) <-> Flavin adenine dinucleotide reduced + Trans-Dec-2-enoyl-CoA in the cytosol. Acyl-CoA dehydrogenase (decanoyl-CoA) (EC 1.3.99.3, 1.3.8.7, 1.3.99.-), encoded by G_PA14_27730 or G_PA14_68510 or G_PA14_31580.
- Nicotinamide adenine dinucleotide + (S)-3-Hydroxyoctadecanoyl-CoA -> H+ + Nicotinamide adenine dinucleotide - reduced + 3-Oxooctadecanoyl-CoA in the cytosol. 3-hydroxyacyl-CoA dehydrogenase (3-oxooctadecanoyl-CoA) (EC 1.1.1.35, 4.2.1.17, 5.1.2.3, 5.3.3.8), encoded by G_PA14_25080 or G_PA14_68530.
- Coenzyme A + 3-Oxooctadecanoyl-CoA <-> Palmitoyl-CoA (n-C16:0CoA) + Acetyl-CoA in the cytosol. Acetyl-CoA acyltransferase (hexadecanoyl-CoA), (r) (EC 2.3.1.16), encoded by G_PA14_25090.
- 2 Acetyl-CoA <-> Coenzyme A + Acetoacetyl-CoA in the cytosol. Acetyl-CoA C-acetyltransferase (EC 2.3.1.9, 2.3.1.16), encoded by G_PA14_63250 or G_PA14_38630 or G_PA14_31530.
- Acetyl-CoA + Butanoyl-CoA <-> Coenzyme A + 3-Oxohexanoyl-CoA in the cytosol. Acetyl-CoA C-acyltransferase (butanoyl-CoA) (r) (EC 2.3.1.16, 2.3.1.9), encoded by G_PA14_63250 or G_PA14_25090 or G_PA14_31530.
- Acetyl-CoA + Hexanoyl-CoA (n-C6:0CoA) <-> Coenzyme A + 3-Oxooctanoyl-CoA in the cytosol. Acetyl-CoA C-acyltransferase (hexanoyl-CoA) (r) (EC 2.3.1.9, 2.3.1.16), encoded by G_PA14_25090.
- Acetyl-CoA + Octanoyl-CoA (n-C8:0CoA) <-> Coenzyme A + 3-Oxodecanoyl-CoA in the cytosol. Acetyl-CoA C-acyltransferase (octanoyl-CoA) (r) (EC 2.3.1.16, 2.3.1.9), encoded by G_PA14_25090.
- Acetyl-CoA + Tetradecanoyl-CoA (n-C14:0CoA) <-> Coenzyme A + 3-Oxohexadecanoyl-CoA in the cytosol. Acetyl-CoA C-acyltransferase (tetradecanoyl-CoA) (r) (EC 2.3.1.155, 2.3.1.16, 2.3.1.9), encoded by G_PA14_25090.
- ATP + Bicarbonate + Acetyl-CoA -> ADP + Phosphate + H+ + Malonyl-CoA in the cytosol. Acetyl-CoA carboxylase (EC 6.4.1.2, 6.3.4.14), encoded by G_PA14_17270 and G_PA14_64100 and G_PA14_64110 and G_PA14_23860.
- Acyl carrier protein + Malonyl-CoA <-> Coenzyme A + Malonyl-[acyl-carrier protein] in the cytosol. Malonyl-CoA-ACP transacylase (EC 2.3.1.-, 2.3.1.0, 2.3.1.39, 2.3.1.85, 2.3.1.86), encoded by (G_PA14_02620 and G_PA14_25670) or (G_PA14_25670 and G_PA14_25650).
- H+ + Malonyl-[acyl-carrier protein] + Acetyl-ACP -> CO2 + Acyl carrier protein + Acetoacetyl-ACP in the cytosol. Beta-ketoacyl-ACP synthase (EC 2.3.1.-, 2.3.1.179, 2.3.1.180, 2.3.1.41, 2.3.1.85, 2.3.1.86), encoded by G_PA14_25690 or G_PA14_43690.
- Acyl carrier protein + Acetyl-CoA <-> Coenzyme A + Acetyl-ACP in the cytosol. Acetyl-CoA ACP transacylase (EC 2.3.1.-, 2.3.1.179, 2.3.1.180, 2.3.1.38, 2.3.1.41, 2.3.1.85, 2.3.1.86), encoded by G_PA14_25670 and G_PA14_43690.
- H+ + Malonyl-[acyl-carrier protein] + Acetyl-CoA -> Coenzyme A + CO2 + Acetoacetyl-ACP in the cytosol. Beta-ketoacyl-ACP synthase (2) (EC 2.3.1.180, 2.3.1.207), encoded by G_PA14_21540.
- Acetyl-CoA + Dodecanoyl-CoA (n-C12:0CoA) <-> Coenzyme A + 3-Oxotetradecanoyl-CoA in the cytosol. Acetyl-CoA C-acyltransferase (dodecanoyl-CoA) (r) (EC 2.3.1.16, 2.3.1.9), encoded by G_PA14_25090.
- Nicotinamide adenine dinucleotide + (S)-3-Hydroxydodecanoyl-CoA -> H+ + Nicotinamide adenine dinucleotide - reduced + 3-Oxododecanoyl-CoA in the cytosol. 3-hydroxyacyl-CoA dehydrogenase (3-oxododecanoyl-CoA) (EC 1.1.1.211, 1.1.1.35, 4.2.1.17, 5.1.2.3, 5.3.3.8), encoded by G_PA14_25080 or G_PA14_68530.
- Coenzyme A + 3-Oxododecanoyl-CoA -> Acetyl-CoA + Decanoyl-CoA (n-C10:0CoA) in the cytosol. Acetyl-CoA C-acyltransferase (decanoyl-CoA) (r) (EC 2.3.1.9, 2.3.1.16), encoded by G_PA14_25090.
- Nicotinamide adenine dinucleotide + (S)-3-Hydroxybutanoyl-CoA -> H+ + Nicotinamide adenine dinucleotide - reduced + Acetoacetyl-CoA in the cytosol. 3-hydroxyacyl-CoA dehydrogenase (acetoacetyl-CoA) (EC 1.1.1.35, 4.2.1.17, 5.1.2.3, 5.3.3.8), encoded by G_PA14_25080 or G_PA14_68530.
- Nicotinamide adenine dinucleotide + (S)-3-Hydroxyhexanoyl-CoA -> H+ + Nicotinamide adenine dinucleotide - reduced + 3-Oxohexanoyl-CoA in the cytosol. 3-hydroxyacyl-CoA dehydrogenase (3-oxohexanoyl-CoA) (EC 1.1.1.211, 1.1.1.35, 4.2.1.17, 5.1.2.3, 5.3.3.8), encoded by G_PA14_25080 or G_PA14_68530.
- Nicotinamide adenine dinucleotide + (S)-3-Hydroxyoctanoyl-CoA -> H+ + Nicotinamide adenine dinucleotide - reduced + 3-Oxooctanoyl-CoA in the cytosol. 3-hydroxyacyl-CoA dehydrogenase (3-oxooctanoyl-CoA) (EC 1.1.1.211, 1.1.1.35, 4.2.1.17, 5.1.2.3, 5.3.3.8), encoded by G_PA14_25080 or G_PA14_68530.
- Nicotinamide adenine dinucleotide + (S)-3-Hydroxydecanoyl-CoA -> H+ + Nicotinamide adenine dinucleotide - reduced + 3-Oxodecanoyl-CoA in the cytosol. 3-hydroxyacyl-CoA dehydrogenase (3-oxodecanoyl-CoA) (EC 1.1.1.211, 1.1.1.35, 4.2.1.17, 5.1.2.3, 5.3.3.8), encoded by G_PA14_25080 or G_PA14_68530.
- Nicotinamide adenine dinucleotide + (S)-3-Hydroxytetradecanoyl-CoA -> H+ + Nicotinamide adenine dinucleotide - reduced + 3-Oxotetradecanoyl-CoA in the cytosol. 3-hydroxyacyl-CoA dehydrogenase (3-oxotetradecanoyl-CoA) (EC 1.1.1.211, 1.1.1.35, 4.2.1.17, 5.1.2.3, 5.3.3.8), encoded by G_PA14_25080 or G_PA14_68530.
- Nicotinamide adenine dinucleotide + (S)-3-Hydroxyhexadecanoyl-CoA -> H+ + Nicotinamide adenine dinucleotide - reduced + 3-Oxohexadecanoyl-CoA in the cytosol. 3-hydroxyacyl-CoA dehydrogenase (3-oxohexadecanoyl-CoA) (EC 1.1.1.211, 1.1.1.35, 4.2.1.17, 5.1.2.3, 5.3.3.8), encoded by G_PA14_25080 or G_PA14_68530.